AGORA2 Bacillus subtilis BSn5: genome-scale metabolic model of Bacillus subtilis BSn5 (version 2.01)
AGORA2 reconstructs the metabolism of human-associated microbes: drafts from KBase/ModelSEED refined with the DEMETER pipeline (Heinken et al. 2023, PMID 36658342).

The model has 1595 reactions, 1318 metabolites and 1004 genes. Metabolites by compartment: cytosol 1133, extracellular space 185.

Subsystems (reactions, genes):
- Transport, extracellular: 206, 188
- Exchange/demand reaction: 199, 115
- Glycerophospholipid metabolism: 180, 30
- Fatty acid synthesis: 144, 19
- Cell wall biosynthesis: 80, 36
- Nucleotide interconversion: 55, 34
- Valine, leucine, and isoleucine metabolism: 40, 34
- Glycolysis/gluconeogenesis: 34, 38
- Arginine and proline metabolism: 30, 30
- Methionine and cysteine metabolism: 28, 25
- Pentose phosphate pathway: 26, 24
- Starch and sucrose metabolism: 25, 13
- Ubiquinone and other terpenoid-quinone biosynthesis: 23, 8
- Pyrimidine synthesis: 23, 17
- Folate metabolism: 22, 16
- Glycine, serine, alanine, and threonine metabolism: 22, 23
- Reactions with no subsystem: 22, 38
- Citric acid cycle: 19, 15
- Peptide metabolism: 18, 4
- Pyruvate metabolism: 17, 24
- Histidine metabolism: 17, 21
- NAD metabolism: 15, 12
- Terpenoid backbone biosynthesis: 15, 9
- Pentose and glucuronate interconversions: 14, 13
- Butanoate metabolism: 14, 18
- Vitamin B12 metabolism: 12, 4
- Purine synthesis: 12, 13
- Thiamine metabolism: 12, 14
- Vitamin B2 metabolism: 12, 13
- Glyoxylate and dicarboxylate metabolism: 12, 17
- Purine catabolism: 11, 13
- Aminosugar metabolism: 11, 13
- Phenylalanine metabolism: 11, 12
- Pyrimidine catabolism: 11, 6
- Fructose and mannose metabolism: 11, 13
- Glutamate metabolism: 10, 14
- CoA synthesis: 10, 11
- Alanine and aspartate metabolism: 10, 11
- Heme synthesis: 10, 12
- Inositol phosphate metabolism: 9, 6
- Tryptophan metabolism: 9, 10
- Propanoate metabolism: 8, 13
- Fatty acid oxidation: 8, 9
- Drug metabolism: 7, 7
- Lysine metabolism: 7, 6
- Urea cycle: 7, 7
- Plant polysaccharide degradation: 6, 6
- Galactose metabolism: 6, 9
- Unassigned: 6, 4
- Tyrosine metabolism: 5, 6
- Vitamin B6 metabolism: 5, 5
- Biotin metabolism: 5, 7
- Cholesterol metabolism: 5, 5
- Naphthalene degradation: 5, 4
- Glutathione metabolism: 4, 6
- Beta-alanine metabolism: 4, 6
- Nucleotide salvage pathway: 4, 4
- Ascorbate and aldarate metabolism: 4, 3
- Sulfur metabolism: 4, 9
- Methane metabolism: 3, 3
- Tetrahydrobiopterin metabolism: 3, 6
- Others: 3, 3
- ROS detoxification: 3, 10
- Polycyclic aromatic hydrocarbon degradation: 2, 1
- Benzoate degradation: 2, 2
- Aminobenzoate degradation: 2, 3
- Nucleotide sugar metabolism: 2, 3
- tRNA Charging: 2, 2
- Lipopolysaccharide biosynthesis: 2, 4
- Squalene and cholesterol synthesis: 2, 2
- Nitrogen metabolism: 2, 1
- Carbon fixation pathways in prokaryotes: 1, 2
- Heparan sulfate degradation: 1, 2
- Miscellaneous: 1, 2
- Oxidative phosphorylation: 1, 1
- Lipoate metabolism: 1, 1
- Biosynthesis of siderophore group nonribosomal peptides: 1, 1